Alanine and Aspartate Metabolism in Klebsiella pneumoniae strain KP12783
Subsystem of iYL1228 strain model KP12783, a genome-scale metabolic model of Klebsiella pneumoniae strain KP12783. It holds 8 reactions and 10 genes.

1. Alanine racemase (ALAR), EC 5.1.1.1
   L-Alanine ⇌ D-Alanine  (cytosol)
   Genes: alr [KPN_04440] or alr [KPN_02308]

2. L-asparaginase (ASNNpp), EC 3.5.1.1, 3.5.1.38, 3.5.5.4
   L-Asparagine + H2O → L-Aspartate + Ammonium  (periplasm)
   Genes: KPN_01165

3. Valine-pyruvate aminotransferase (VPAMTr), EC 2.6.1.66
   3-Methyl-2-oxobutanoate + L-Alanine → Pyruvate + L-Valine  (cytosol)
   Genes: avtA [KPN_03936]

4. L-asparaginase (ASNN), EC 3.5.1.1, 3.5.1.38, 3.5.5.4
   L-Asparagine + H2O → L-Aspartate + Ammonium  (cytosol)
   Genes: ansA [KPN_01203] or ybiK [KPN_00861]

5. Asparagine synthase (glutamine-hydrolysing) (ASNS1), EC 6.3.5.4
   L-Aspartate + ATP C10H12N5O13P3 + L-Glutamine + H2O → AMP C10H12N5O7P + L-Asparagine + L-Glutamate + H+ + Diphosphate  (cytosol)
   Genes: asnB [KPN_00695]

6. Aspartate transaminase (ASPTA), EC 2.6.1.1
   2-Oxoglutarate + L-Aspartate ⇌ L-Glutamate + Oxaloacetate  (cytosol)
   Genes: ybdL [KPN_00645] or aspC [KPN_00955]

7. Asparagine synthetase (ASNS2), EC 6.3.1.1, 6.3.5.4
   L-Aspartate + ATP C10H12N5O13P3 + Ammonium → AMP C10H12N5O7P + L-Asparagine + H+ + Diphosphate  (cytosol)
   Genes: asnA [KPN_04149]

8. L-aspartase (ASPT), EC 4.3.1.1
   L-Aspartate → Fumarate + Ammonium  (cytosol)
   Genes: aspA [KPN_04529]